KBase model GCF_001278075.1: Inositol phosphate metabolism
Organism: Streptomyces pristinaespiralis
7 reactions and 8 genes.
The model file names no subsystems; reactions are grouped by the subsystem or pathway that their identifiers have in BiGG, VMH, KEGG or MetaCyc, so a group may be only a fragment of its pathway.

1. 1D-myo-Inositol 1-phosphate phosphohydrolase, EC 3.1.3.25
   H2O + Inositol 1-phosphate → Phosphate + L-Inositol  (cytosol)
   Genes: SPRI_RS34500 and SPRI_RS09980
   KEGG R01185

2. myo-Inositol-1-phosphate synthase
   Inositol 1-phosphate ⇌ D-glucose-6-phosphate  (cytosol)
   Genes: SPRI_RS06060 and SPRI_RS18745

3. 2-Deoxy-5-keto-D-gluconic acid 6-phosphate Dihydroxyacetone phosphate-lyase, EC 4.1.2.29
   DKHP ⇌ Glycerone-phosphate + 3-Oxopropanoate  (cytosol)
   Genes: SPRI_RS23905
   KEGG R05378

4. 1D-myo-Inositol 4-phosphate phosphohydrolase, EC 3.1.3.25
   H2O + Inositol 4-phosphate → Phosphate + L-Inositol  (cytosol)
   Genes: SPRI_RS34500 and SPRI_RS09980
   KEGG R01186

5. 2,4,6/3,5-Pentahydroxycyclohexanone hydro-lyase, EC 4.2.1.44
   2-Inosose → H2O + DKDI  (cytosol)
   Genes: SPRI_RS23895
   KEGG R02782

6. 3D-(3,5/4)-Trihydroxycyclohexane-1,2-dione acylhydrolase (decyclizing), EC 3.7.1.-, 3.7.1.22
   H2O + DKDI → H+ + 5-Deoxy glucuronic acid  (cytosol)
   Genes: SPRI_RS23915
   KEGG R08603

7. 5-Deoxy-glucuranate isomerase, EC 5.3.1.-
   5-Deoxy glucuronic acid ⇌ DKH  (cytosol)
   Genes: SPRI_RS23910
   KEGG R08503